A KEGG organism pathway
Organism: Escherichia coli W (Prokaryotes > Bacteria > Enterobacteria > Escherichia)
Derived from the reference map by orthology, which does not show that the pathway is active here.

Reaction sequence 1
1) Pyruvate => (S)-2-Acetolactate. (S)-2-Acetolactate + CO2 <=> 2 Pyruvate (R00226, EC 2.2.1.6). Catalysed by acetolactate synthase I/II/III large subunit: ilvI (WFL_00375), ilvB (WFL_19395), ilvG (WFL_19850); acetolactate synthase I/III small subunit: ilvH (WFL_00380), ilvN (WFL_19390); acetolactate synthase II small subunit: ilvM (WFL_19855).
2) (S)-2-Acetolactate <=> 3-Hydroxy-3-methyl-2-oxobutanoic acid (R05071, EC 1.1.1.86). Catalysed by ketol-acid reductoisomerase: ilvC (WFL_19880).
3) 3-Hydroxy-3-methyl-2-oxobutanoic acid <=> (R)-2,3-Dihydroxy-3-methylbutanoate. (R)-2,3-Dihydroxy-3-methylbutanoate + NADP+ <=> 3-Hydroxy-3-methyl-2-oxobutanoic acid + NADPH + H+ (R04440, EC 1.1.1.86). Catalysed by ketol-acid reductoisomerase: ilvC.
  Alternative to steps 2-3: (S)-2-Acetolactate => (R)-2,3-Dihydroxy-3-methylbutanoate. (R)-2,3-Dihydroxy-3-methylbutanoate + NADP+ <=> (S)-2-Acetolactate + NADPH + H+ (R04439, EC 1.1.1.86). Catalysed by ketol-acid reductoisomerase: ilvC.
4) (R)-2,3-Dihydroxy-3-methylbutanoate => 3-Methyl-2-oxobutanoic acid. (R)-2,3-Dihydroxy-3-methylbutanoate <=> 3-Methyl-2-oxobutanoic acid + H2O (R04441, EC 4.2.1.9). Catalysed by dihydroxy-acid dehydratase: ilvD (WFL_19865).
5) 3-Methyl-2-oxobutanoic acid => L-Valine. L-Valine + 2-Oxoglutarate <=> 3-Methyl-2-oxobutanoic acid + L-Glutamate (R01214, EC 2.6.1.42). Catalysed by branched-chain amino acid aminotransferase: ilvE (WFL_19860).
6) New starting compound: 2-Oxobutanoate => (S)-2-Aceto-2-hydroxybutanoate. Pyruvate + 2-Oxobutanoate <=> (S)-2-Aceto-2-hydroxybutanoate + CO2 (R08648, EC 2.2.1.6). Catalysed by acetolactate synthase I/II/III large subunit: ilvI, ilvB, ilvG; acetolactate synthase I/III small subunit: ilvH, ilvN; acetolactate synthase II small subunit: ilvM.
7) (S)-2-Aceto-2-hydroxybutanoate <=> (R)-3-Hydroxy-3-methyl-2-oxopentanoate (R05069, EC 1.1.1.86). Catalysed by ketol-acid reductoisomerase: ilvC.
8) (R)-3-Hydroxy-3-methyl-2-oxopentanoate <=> (R)-2,3-Dihydroxy-3-methylpentanoate. (R)-2,3-Dihydroxy-3-methylpentanoate + NADP+ <=> (R)-3-Hydroxy-3-methyl-2-oxopentanoate + NADPH + H+ (R05068, EC 1.1.1.86). Catalysed by ketol-acid reductoisomerase: ilvC.
9) (R)-2,3-Dihydroxy-3-methylpentanoate => (S)-3-Methyl-2-oxopentanoic acid. (R)-2,3-Dihydroxy-3-methylpentanoate <=> (S)-3-Methyl-2-oxopentanoic acid + H2O (R05070, EC 4.2.1.9). Catalysed by dihydroxy-acid dehydratase: ilvD.
10) (S)-3-Methyl-2-oxopentanoic acid => L-Isoleucine. L-Isoleucine + 2-Oxoglutarate <=> (S)-3-Methyl-2-oxopentanoic acid + L-Glutamate (R02199, EC 2.6.1.42). Catalysed by branched-chain amino acid aminotransferase: ilvE.

Reaction sequence 2
1) 3-Methyl-2-oxobutanoic acid + Acetyl-CoA => alpha-Isopropylmalate. alpha-Isopropylmalate + CoA <=> Acetyl-CoA + 3-Methyl-2-oxobutanoic acid + H2O (R01213, EC 2.3.3.13). Catalysed by 2-isopropylmalate synthase: leuA (WFL_00365).
2) alpha-Isopropylmalate <=> (2R,3S)-3-Isopropylmalate. alpha-Isopropylmalate <=> 2-Isopropylmaleate + H2O (R03968, EC 4.2.1.33). Catalysed by 3-isopropylmalate/(R)-2-methylmalate dehydratase large subunit: leuC (WFL_00355); 3-isopropylmalate/(R)-2-methylmalate dehydratase small subunit: leuD (WFL_00350). Then: (2R,3S)-3-Isopropylmalate <=> 2-Isopropylmaleate + H2O (R04001, EC 4.2.1.33). Catalysed by 3-isopropylmalate/(R)-2-methylmalate dehydratase large subunit: leuC; 3-isopropylmalate/(R)-2-methylmalate dehydratase small subunit: leuD.
3) (2R,3S)-3-Isopropylmalate => 4-Methyl-2-oxopentanoate. (2R,3S)-3-Isopropylmalate + NAD+ <=> (2S)-2-Isopropyl-3-oxosuccinate + NADH + H+ (R04426, EC 1.1.1.85). Catalysed by 3-isopropylmalate dehydrogenase: leuB (WFL_00360). Then: 4-Methyl-2-oxopentanoate + CO2 <=> (2S)-2-Isopropyl-3-oxosuccinate (R01652). Non-enzymatic.

Reaction sequence 3 (genes listed for only part of it)
1) Pyruvate => (R)-2-Methylmalate. Reaction R07399. No gene is listed for this step.
2) (R)-2-Methylmalate => 2-Methylmaleate. (R)-2-Methylmalate <=> 2-Methylmaleate + H2O (R03896, EC 4.2.1.35). Catalysed by 3-isopropylmalate/(R)-2-methylmalate dehydratase large subunit: leuC; 3-isopropylmalate/(R)-2-methylmalate dehydratase small subunit: leuD.
3) 2-Methylmaleate => D-erythro-3-Methylmalate. 2-Methylmaleate + H2O <=> D-erythro-3-Methylmalate (R03898, EC 4.2.1.35). Catalysed by 3-isopropylmalate/(R)-2-methylmalate dehydratase large subunit: leuC; 3-isopropylmalate/(R)-2-methylmalate dehydratase small subunit: leuD.
4) D-erythro-3-Methylmalate => 2-Oxobutanoate. 2-Oxobutanoate + CO2 + NADH + H+ <=> D-erythro-3-Methylmalate + NAD+ (R00994, EC 1.1.1.85). Catalysed by 3-isopropylmalate dehydrogenase: leuB.

Further reactions
  L-Threonine => 2-Oxobutanoate. L-Threonine <=> 2-Oxobutanoate + Ammonia (R00996, EC 4.3.1.19). Catalysed by threonine dehydratase: tdcB (WFL_16550), ilvA (WFL_19870).
  3-Methyl-2-oxobutanoic acid <=> L-Valine. L-Valine + Pyruvate <=> 3-Methyl-2-oxobutanoic acid + L-Alanine (R01215, EC 2.6.1.66). Catalysed by valine--pyruvate aminotransferase: avtA (WFL_18780); alanine-synthesizing transaminase: yfbQ (WFL_12130).
  L-Leucine <=> 4-Methyl-2-oxopentanoate. L-Leucine + 2-Oxoglutarate <=> 4-Methyl-2-oxopentanoate + L-Glutamate (R01090, EC 2.6.1.42). Catalysed by branched-chain amino acid aminotransferase: ilvE.

Compounds on the reference map, across all species
Pyruvate; Acetyl-CoA; 2-Oxobutanoate; L-Leucine; 3-Methyl-2-oxobutanoic acid; L-Valine; L-Threonine; 4-Methyl-2-oxopentanoate; L-Isoleucine; (S)-3-Methyl-2-oxopentanoic acid; 2-Methylmaleate; alpha-Isopropylmalate; (R)-2-Methylmalate; 2-Isopropylmaleate; 3-Hydroxy-3-methyl-2-oxobutanoic acid; (2S)-2-Isopropyl-3-oxosuccinate; (R)-2,3-Dihydroxy-3-methylbutanoate; (2R,3S)-3-Isopropylmalate; (S)-2-Aceto-2-hydroxybutanoate; (R)-2,3-Dihydroxy-3-methylpentanoate; (S)-2-Acetolactate; D-erythro-3-Methylmalate; (R)-3-Hydroxy-3-methyl-2-oxopentanoate

The pathway described above: Valine, leucine and isoleucine biosynthesis - Escherichia coli W
KEGG pathway ell00290
Class: Metabolism > Amino acid metabolism

Modules complete in this genome
  Valine/isoleucine biosynthesis, pyruvate => valine / 2-oxobutanoate => isoleucine (M00019)
  Isoleucine biosynthesis, threonine => 2-oxobutanoate => isoleucine (M00570)
  Leucine biosynthesis, 2-oxoisovalerate => 2-oxoisocaproate (M00432)

Related pathways
  Glycine, serine and threonine metabolism; Valine, leucine and isoleucine degradation; Pyruvate metabolism
